EMBL GEMs Christensenella minuta DSM 22607: Murein Biosynthesis
Organism: Christensenella minuta DSM 22607
10 reactions and 3 genes.
The model file names no subsystems; reactions are grouped by the subsystem or pathway that their identifiers have in BiGG, VMH, KEGG or MetaCyc, so a group may be only a fragment of its pathway.

reaction | equation | compartment | EC | gene rule | PMID
Murein D,D-carboxypeptidase (murein5p3p) (periplasm) | H2O + Two linked disacharide pentapeptide and tripeptide murein units (uncrosslinked, middle of chain) -> D-Alanine + Two linked disacharide tetrapeptide and tripeptide murein units (uncrosslinked, middle of chain) | periplasm | 3.4.16.4 | B1H56_RS00765 | -
Murein polymerizing transglycosylase | 2 Undecaprenyl-diphospho-N-acetylmuramoyl-(N-acetylglucosamine)-L-ala-D-glu-meso-2,6-diaminopimeloyl-D-ala-D-ala [cytosol] -> 2 H+ [cytosol] + 2 Undecaprenyl diphosphate [cytosol] + Two linked disacharide pentapeptide murein units (uncrosslinked, middle of chain) [periplasm] | several | - | B1H56_RS02895 | -
Murein crosslinking transpeptidase 1A:(A2pm->D-ala) (periplasm) | Two linked disacharide pentapeptide murein units (uncrosslinked, middle of chain) -> D-Alanine + Two disacharide linked murein units, pentapeptide crosslinked tetrapeptide (A2pm->D-ala) (middle of chain) | periplasm | - | B1H56_RS12445 | -
Murein D,D-carboxypeptidase (murein5px4p) (periplasm) | H2O + Two disacharide linked murein units, pentapeptide crosslinked tetrapeptide (A2pm->D-ala) (middle of chain) -> D-Alanine + Two disacharide linked murein units, tetrapeptide corsslinked tetrapeptide (A2pm->D-ala) (middle of chain) | periplasm | 3.4.16.4 | B1H56_RS00765 | -
Murein crosslinking transpeptidase 1B:(A2pm->A2pm) (periplasm) | Two linked disacharide pentapeptide murein units (uncrosslinked, middle of chain) -> D-Alanyl-D-alanine + Two disacharide linked murein units, pentapeptide corsslinked tripeptide (A2pm->A2pm) (middle of chain) | periplasm | - | B1H56_RS12445 | -
Murein D,D-carboxypeptidase (murein5p5p) (periplasm) | H2O + Two linked disacharide pentapeptide murein units (uncrosslinked, middle of chain) -> D-Alanine + Two linked disacharide pentapeptide and tetrapeptide murein units (uncrosslinked, middle of chain) | periplasm | 3.4.16.4 | B1H56_RS00765 | -
Murein D,D-carboxypeptidase (murein5p4p) (periplasm) | H2O + Two linked disacharide pentapeptide and tetrapeptide murein units (uncrosslinked, middle of chain) -> D-Alanine + Two linked disacharide tetrapeptide murein units (uncrosslinked, middle of chain) | periplasm | 3.4.16.4 | B1H56_RS00765 | -
Murein polymerizing transglycosylase 2 (three linked units) | Undecaprenyl-diphospho-N-acetylmuramoyl-(N-acetylglucosamine)-L-ala-D-glu-meso-2,6-diaminopimeloyl-D-ala-D-ala [cytosol] + Two linked disacharide pentapeptide murein units (uncrosslinked, middle of chain) [periplasm] -> H+ [cytosol] + Undecaprenyl diphosphate [cytosol] + Three linked disacharide pentapeptide murein units (uncrosslinked, middle of chain) [periplasm] | several | - | - | -
Murein crosslinking transpeptidase 1A:(A2pm->D-ala) (periplasm) | Three linked disacharide pentapeptide murein units (uncrosslinked, middle of chain) -> 2 D-Alanine + Three disacharide linked murein units (pentapeptide crosslinked tetrapeptide (A2pm->D-ala) tetrapeptide corsslinked tetrapeptide (A2pm->D-ala)) (middle of chain) | periplasm | - | B1H56_RS12445 | -
Murein D,D-carboxypeptidase (murein5px4px4p) (periplasm) | H2O + Three disacharide linked murein units (pentapeptide crosslinked tetrapeptide (A2pm->D-ala) tetrapeptide corsslinked tetrapeptide (A2pm->D-ala)) (middle of chain) -> D-Alanine + Three disacharide linked murein units (tetrapeptide crosslinked tetrapeptide (A2pm->D-ala) & tetrapeptide corsslinked tetrapeptide (A2pm->D-ala)) (middle of chain) | periplasm | 3.4.16.4 | B1H56_RS00765 | -

Genes: B1H56_RS12445, B1H56_RS00765, B1H56_RS02895